Path2Models BMID000000142107: Steroid biosynthesis
Organism: Mycobacterium tuberculosis KZN 605
2 reactions and 1 gene.
The model assigns no subsystems; reactions are grouped by the KEGG pathway of their KEGG reaction, so a group may be only a fragment of its pathway. Arrows are two-way because the pipeline did not curate directions.

- 4 H2O + formate + 3 NADP(+) + 4α-methyl-5α-ergosta-8,14,24(28)-trien-3β-ol <-> 2 H(+) + obtusifoliol + 3 dioxygen + 3 NADPH in the intracellular. sterol,NADPH:oxygen oxidoreductase (14-methyl cleaving) (EC 1.14.13.70), encoded by TBXG_000772. KEGG R05731.
- 2 H(+) + 3 dioxygen + lanosterol + 3 NADPH <-> 4,4-dimethyl-5alpha-cholesta-8,14,24-trien-3beta-ol + 4 H2O + formate + 3 NADP(+) in the intracellular. Lanosterol,NADPH:oxygen oxidoreductase (14-methyl cleaving) (EC 1.14.13.70), encoded by TBXG_000772. KEGG R05640.